AGORA2 Vibrio mimicus VM223: Vitamin B2 metabolism
Organism: Vibrio mimicus VM223
13 reactions and 23 genes.

1. 3,4-Dihydroxy-2-butanone-4-phosphate synthase, EC 4.1.99.12
   D-ribulose 5-phosphate(2-) => 3,4-dihydroxy-2-butanone 4-phosphate + Formate + proton  (cytosol)
   Genes: 675820.3."1359_6.peg or 675820.3.3453_6".peg

2. riboflavin synthase, EC 2.5.1.9
   4-(1-D-Ribitylamino)-5-aminouracil + 3,4-dihydroxy-2-butanone 4-phosphate => 6,7-Dimethyl-8-(1-D-ribityl)lumazine + 2 Water + hydrogenphosphate  (cytosol)
   Genes: 675820.3.3452_8.peg

3. riboflavin synthase, EC 2.5.1.9
   2 6,7-Dimethyl-8-(1-D-ribityl)lumazine => 4-(1-D-Ribitylamino)-5-aminouracil + Riboflavin  (cytosol)
   Genes: 675820.3.3454_10.peg

4. Riboflavin Kinase, EC 2.7.1.26
   ATP + Riboflavin => ADP + FMN + proton  (cytosol)
   Genes: 675820.3.497_17_19.peg

5. FMN Adenylyltransferase, EC 2.7.7.2
   ATP + FMN + proton => Flavin adenine dinucleotide oxidized + Diphosphate  (cytosol)
   Genes: 675820.3.497_17_19.peg

6. FMN reductase, EC 1.5.1.29
   FMN + proton + Nicotinamide adenine dinucleotide - reduced => Reduced FMN + Nicotinamide adenine dinucleotide  (cytosol)
   Genes: WP_000690959.1

7. diaminohydroxyphosphoribosylaminopryrimidine deaminase (25drapp), EC 3.5.4.26
   2,5-Diamino-6-(ribosylamino)-4-(3H)-pyrimidinone 5-phosphate + Water + proton => 5-Amino-6-(5-phosphoribosylamino)uracil + Ammonium  (cytosol)
   Genes: 675820.3."1045_2.peg or 675820.3.3455_2_5.peg or 675820.3.988_2".peg

8. 5-amino-6-(5-phosphoribosylamino)uracil reductase, EC 1.1.1.193
   5-Amino-6-(5-phosphoribosylamino)uracil + proton + Nicotinamide adenine dinucleotide phosphate - reduced => 5-Amino-6-(5-phosphoribitylamino)uracil + Nicotinamide adenine dinucleotide phosphate  (cytosol)
   Genes: 675820.3.3455_2_5.peg

9. Ferroxidase, EC 1.16.3.1
   4 Fe2+ + 4 proton + O2 => 4 Fe3+ + 2 Water  (cytosol)
   Genes: VMA_RS01170

10. GTP cyclohydrolase II, EC 3.5.4.25
   GTP + 3 Water => 2,5-Diamino-6-hydroxy-4-(5-phosphoribosylamino)-pyrimidine + Formate + 2 proton + Diphosphate  (cytosol)
   Genes: 675820.3."2485.peg or 675820.3.3453_6".peg

11. diaminohydroxyphosphoribosylaminopyrimidine deaminase, EC 3.5.4.26
   2,5-Diamino-6-hydroxy-4-(5-phosphoribosylamino)-pyrimidine + Water + proton => 5-Amino-6-(5-phosphoribosylamino)uracil + Ammonium  (cytosol)
   Genes: VMA_RS17800 and (VMA_RS05500 or VMA_RS17800 or VMA_RS05235)

12. GTP diphosphokinase, EC 2.7.6.5
   ATP + GTP => AMP + Guanosine 3-diphosphate 5-triphosphate + proton  (cytosol)
   Genes: VMA_RS18625 or VMA_RS19890 or (VMA_RS05620 or WP_000226861.1 or WP_001018972.1)

13. 5-Nucleotidase (dTMP), EC 3.1.3.35, 3.1.3.5, 3.1.3.89
   Water + NMN => hydrogenphosphate + N-Ribosylnicotinamide  (cytosol)
   Genes: VMA_RS06645 or VMA_RS18425 or VMA_RS04455 or VMA_RS17260